Phosphatidylcholine Biosynthesis PC(18:3(6Z,9Z,12Z)/18:3(6Z,9Z,12Z)) (SMP0014485, PW015356)

Organism: Homo sapiens
Category: Metabolite Pathway / Metabolic

Summary:
Phosphatidylcholines (PC) are a class of phospholipids that incorporate a phosphocholine headgroup into a diacylglycerol backbone. They are the most abundant phospholipid in eukaryotic cell membranes and has both structural and signalling roles. In eukaryotes, there exist two phosphatidylcholine biosynthesis pathways: the Kennedy pathway and the methylation pathway. The Kennedy pathway begins with the direct phosphorylation of free choline into phosphocholine followed by conversion into CDP-choline and subsequently phosphatidylcholine. It is the major synthesis route in animals. The methylation pathway involves the 3 successive methylations of phosphatidylethanolamine to form phosphatidylcholine. The first reaction of the Kennedy pathway involves the cytosol-localized enzyme choline/ethanolamine kinase catalyzing the conversion of choline into phosphocholine. Second, choline-phosphate cytidylyltransferase, localized to the endoplasmic reticulum membrane, catalyzes the conversion of phosphocholine to CDP-choline. Last, choline/ethanolaminephosphotransferase catalyzes phosphatidylcholine biosynthesis from CDP-choline. It requires either magnesium or manganese ions as cofactors. A parallel Kennedy pathway forms phosphatidylethanolamine from ethanolamine - the only difference being a different enzyme, ethanolamine-phosphate cytidylyltransferase, catalyzing the second step. Phosphatidylethanolamine is also synthesized from phosphatidylserine in the mitochondrial membrane by phosphatidylserine decarboxylase. Phosphatidylethanolamine funnels into the methylation pathway in which phosphatidylethanolamine N-methyltransferase (PEMT) then catalyzes three sequential N-methylation steps to convert phosphatidylethanolamine to phosphatidylcholine. PEMT uses S-adenosyl-L-methionine as a methyl donor.

Steps:
1. PS(18:3(6Z,9Z,12Z)/18:3(6Z,9Z,12Z)) => Carbon dioxide + PE(18:3(6Z,9Z,12Z)/18:3(6Z,9Z,12Z)); enzyme: Phosphatidylserine decarboxylase proenzyme (PISD)
2. PE(18:3(6Z,9Z,12Z)/18:3(6Z,9Z,12Z)) + S-Adenosylmethionine => S-Adenosylhomocysteine + PE-NMe(18:3(6Z,9Z,12Z)/18:3(6Z,9Z,12Z)); enzyme: Phosphatidylethanolamine N-methyltransferase (PEMT)
3. PE-NMe(18:3(6Z,9Z,12Z)/18:3(6Z,9Z,12Z)) + S-Adenosylmethionine => PE-NMe2(18:3(6Z,9Z,12Z)/18:3(6Z,9Z,12Z)) + S-Adenosylhomocysteine; enzyme: Phosphatidylethanolamine N-methyltransferase (PEMT); EC 2.1.1.71
4. PE-NMe2(18:3(6Z,9Z,12Z)/18:3(6Z,9Z,12Z)) + S-Adenosylmethionine => S-Adenosylhomocysteine + PC(18:3(6Z,9Z,12Z)/18:3(6Z,9Z,12Z)); enzyme: Phosphatidylethanolamine N-methyltransferase (PEMT); EC 2.1.1.71
5. Ethanolamine + Adenosine triphosphate => Adenosine diphosphate + Hydrogen Ion + O-Phosphoethanolamine; enzyme: Choline kinase alpha (CHKA); EC 2.7.1.82
6. Cytidine triphosphate + O-Phosphoethanolamine => CDP-Ethanolamine + Pyrophosphate; enzyme: Ethanolamine-phosphate cytidylyltransferase (PCYT2); EC 2.7.7.14
7. CDP-Ethanolamine + DG(18:3(6Z,9Z,12Z)/18:3(6Z,9Z,12Z)/0:0) => Cytidine monophosphate + PE(18:3(6Z,9Z,12Z)/18:3(6Z,9Z,12Z)); enzyme: Choline/ethanolaminephosphotransferase 1 (CEPT1)
8. Choline + Adenosine triphosphate => Adenosine diphosphate + Phosphorylcholine; enzyme: Choline kinase alpha (CHKA)
9. Cytidine triphosphate + Phosphorylcholine => CDP-Choline + Pyrophosphate; enzyme: Choline-phosphate cytidylyltransferase A (PCYT1A); EC 2.7.7.15
10. DG(18:3(6Z,9Z,12Z)/18:3(6Z,9Z,12Z)/0:0) + CDP-Choline => Cytidine monophosphate + PC(18:3(6Z,9Z,12Z)/18:3(6Z,9Z,12Z)) + Hydrogen Ion; enzyme: Choline/ethanolaminephosphotransferase 1 (CEPT1)

Proteins:
Phosphatidylethanolamine N-methyltransferase (PEMT, Q9UBM1); Phosphatidylserine decarboxylase proenzyme (PISD, Q9UG56); Ethanolamine-phosphate cytidylyltransferase (PCYT2, Q99447); Choline/ethanolaminephosphotransferase 1 (CEPT1, Q9Y6K0); Choline kinase alpha (CHKA, P35790); Choline-phosphate cytidylyltransferase A (PCYT1A, P49585)

Metabolites:
Adenosine diphosphate; Adenosine triphosphate; CDP-Choline; CDP-Ethanolamine; Carbon dioxide; Choline; Cytidine monophosphate; Cytidine triphosphate; DG(18:3(6Z,9Z,12Z)/18:3(6Z,9Z,12Z)/0:0); Ethanolamine; Hydrogen Ion; O-Phosphoethanolamine; PC(18:3(6Z,9Z,12Z)/18:3(6Z,9Z,12Z)); PE(18:3(6Z,9Z,12Z)/18:3(6Z,9Z,12Z)); PE-NMe(18:3(6Z,9Z,12Z)/18:3(6Z,9Z,12Z)); PE-NMe2(18:3(6Z,9Z,12Z)/18:3(6Z,9Z,12Z)); PS(18:3(6Z,9Z,12Z)/18:3(6Z,9Z,12Z)); Phosphorylcholine; Pyrophosphate; S-Adenosylhomocysteine; S-Adenosylmethionine

References:
PMID 19915674, PMID 22791820, PMID 10893425, PMID 24387990, PMID 24387991, PMID 7918629, PMID 9083101, PMID 14702039